One subsystem of Lactobacillus rhamnosus strain Lrh26 (Tjmoutinho/Lactobacillus), a genome-scale metabolic model of Lacticaseibacillus rhamnosus: 5 reactions and 7 genes.
The model file names no subsystems; reactions are grouped by the subsystem or pathway that their identifiers have in BiGG, VMH, KEGG or MetaCyc, so a group may be only a fragment of its pathway.

1. L-cysteinylglycine dipeptidase, EC 3.4.11.1, 3.4.11.2, 3.4.11.23
   H2O + Cys-Gly <-> Glycine + L-Cysteine  (cytosol)
   Genes: 47715_._142_._peg_._3007 or (47715_._142_._peg_._1630 or 47715_._142_._peg_._999)

2. L-Glutamate:L-cysteine gamma-ligase (ADP-forming), EC 6.3.2.2
   ATP + L-Glutamate + L-Cysteine -> ADP + Phosphate + H+ + gamma-Glutamylcysteine  (cytosol)
   Genes: 47715_._142_._peg_._2013

3. glutathione gamma-glutamylaminopeptidase, EC 2.3.2.2, 3.4.19.13
   L-Glutamate + Cys-Gly -> H2O + GSH  (cytosol)

4. Glutathione:hydrogen-peroxide oxidoreductase, EC 1.11.1.9
   H2O2 + 2 GSH -> 2 H2O + Oxidized glutathione  (cytosol)
   Genes: 47715_._142_._peg_._1210 or 47715_._142_._peg_._1210

5. Thiosulfate:thiol sulfurtransferase, EC 2.8.1.3
   2 GSH + H2S2O3 <-> H+ + Sulfite + Oxidized glutathione + H2S  (cytosol)
   Genes: 47715_._142_._peg_._3042 or 47715_._142_._peg_._716

Genes: 47715_._142_._peg_._2013, 47715_._142_._peg_._3007, 47715_._142_._peg_._1630, 47715_._142_._peg_._999, 47715_._142_._peg_._1210, 47715_._142_._peg_._3042, 47715_._142_._peg_._716

Subsystem: Glutathione metabolism